Pathway: Carbon metabolism - Helianthus annuus (common sunflower)
KEGG pathway han01200
Organism: Helianthus annuus (common sunflower) (Eukaryotes > Plants > Eudicots > Daisy family)
Projected from a reference pathway through KEGG orthologs, so not all of it need apply to this organism.
Class: Pathway map

Carbon metabolism is the most basic aspect of life. This map presents an overall view of central carbon metabolism, where the number of carbons is shown for each compound denoted by a circle, excluding a cofactor (CoA, CoM, THF, or THMPT) that is replaced by an asterisk. The map contains carbon utilization pathways of glycolysis (map00010), pentose phosphate pathway (map00030), and citrate cycle (map00020), and six known carbon fixation pathways (map00710 and map00720) as well as some pathways of methane metabolism (map00680). The six carbon fixation pathways are: (1) reductive pentose phosphate cycle (Calvin cycle) in plants and cyanobacteria that perform oxygenic photosynthesis, (2) reductive citrate cycle in photosynthetic green sulfur bacteria and some chemolithoautotrophs, (3) 3-hydroxypropionate bi-cycle in photosynthetic green nonsulfur bacteria, two variants of 4-hydroxybutyrate pathways in Crenarchaeota called (4) hydroxypropionate-hydroxybutyrate cycle and (5) dicarboxylate-hydroxybutyrate cycle, and (6) reductive acetyl-CoA pathway in methanogenic bacteria.

[Reductive pentose phosphate cycle (Calvin cycle) (module M00165, complete in this genome)]
(1) CO2 + D-Ribulose 1,5-bisphosphate => 3-Phospho-D-glycerate. D-Ribulose 1,5-bisphosphate + CO2 + H2O <=> 2 3-Phospho-D-glycerate (R00024, EC 4.1.1.39). Catalysed by ribulose-bisphosphate carboxylase large chain: 118484081, rbcL (4055709); ribulose-bisphosphate carboxylase small chain: 110886145, 110889424, 110889449, 110889450, 110889451, 110889801, 110917772, 110917781, 110917782, 110922518.
(2) 3-Phospho-D-glycerate <=> 3-Phospho-D-glyceroyl phosphate. ATP + 3-Phospho-D-glycerate <=> ADP + 3-Phospho-D-glyceroyl phosphate (R01512, EC 2.7.2.3). Catalysed by phosphoglycerate kinase: 110890162, 110899036, 110925405, 110942177.
(3) 3-Phospho-D-glyceroyl phosphate <=> D-Glyceraldehyde 3-phosphate. D-Glyceraldehyde 3-phosphate + Orthophosphate + NAD+ <=> 3-Phospho-D-glyceroyl phosphate + NADH + H+ (R01061, EC 1.2.1.12). Catalysed by glyceraldehyde 3-phosphate dehydrogenase (phosphorylating): 110871569, 110879883, 110880540, 110885235, 110890166, 110890167, 110895113, 110911242, 110912236, 110914950, 110921707. Alternatively: D-Glyceraldehyde 3-phosphate + Orthophosphate + NADP+ <=> 3-Phospho-D-glyceroyl phosphate + NADPH + H+ (R01063, EC 1.2.1.13). Catalysed by glyceraldehyde-3-phosphate dehydrogenase (NADP+) (phosphorylating): 110912668, 110920787, 110940865.
(4) D-Glyceraldehyde 3-phosphate <=> Glycerone phosphate (R01015, EC 5.3.1.1). Catalysed by triosephosphate isomerase (TIM): 110865976, 110870878, 110897469, 110908072, 110923331.
(5) D-Glyceraldehyde 3-phosphate + Glycerone phosphate <=> D-Fructose 1,6-bisphosphate. D-Fructose 1,6-bisphosphate <=> Glycerone phosphate + D-Glyceraldehyde 3-phosphate (R01068, EC 4.1.2.13). Catalysed by fructose-bisphosphate aldolase, class I: 110882734, 110898521, 110899468, 110908353, 110909022, 110912313, 110915139, 110915413, 110923455, 110925553, 118484311.
(6) D-Fructose 1,6-bisphosphate => D-Fructose 6-phosphate. D-Fructose 1,6-bisphosphate + H2O <=> D-Fructose 6-phosphate + Orthophosphate (R00762, EC 3.1.3.11). Catalysed by fructose-1,6-bisphosphatase I: 110865321, 110877649, 110883860, 110937926, 110942242, 110943969.
(7) D-Fructose 6-phosphate + D-Glyceraldehyde 3-phosphate <=> D-Erythrose 4-phosphate + D-Xylulose 5-phosphate (R01067, EC 2.2.1.1). Catalysed by transketolase: 110872818, 110915638.
(8) D-Erythrose 4-phosphate + Glycerone phosphate => Sedoheptulose 1,7-bisphosphate. Sedoheptulose 1,7-bisphosphate <=> Glycerone phosphate + D-Erythrose 4-phosphate (R01829, EC 4.1.2.13). Catalysed by fructose-bisphosphate aldolase, class I: 110882734, 110898521, 110899468, 110908353, 110909022, 110912313, 110915139, 110915413, 110923455, 110925553, 118484311.
(9) From the product of step 7: D-Erythrose 4-phosphate + D-Fructose 6-phosphate <=> Sedoheptulose 7-phosphate + D-Glyceraldehyde 3-phosphate. Sedoheptulose 7-phosphate + D-Glyceraldehyde 3-phosphate <=> D-Erythrose 4-phosphate + D-Fructose 6-phosphate (R08575, EC 2.2.1.2). Catalysed by transaldolase: 110865191, 110922417, 110930580.
(10) From the product of step 8: Sedoheptulose 1,7-bisphosphate => Sedoheptulose 7-phosphate. Sedoheptulose 1,7-bisphosphate + H2O <=> Sedoheptulose 7-phosphate + Orthophosphate (R01845, EC 3.1.3.37). Catalysed by sedoheptulose-bisphosphatase: 110868957, 110904916.
(11) Sedoheptulose 7-phosphate + D-Glyceraldehyde 3-phosphate <=> D-Ribose 5-phosphate + D-Xylulose 5-phosphate (R01641, EC 2.2.1.1). Catalysed by transketolase: 110872818, 110915638.
(12) D-Ribose 5-phosphate <=> D-Ribulose 5-phosphate (R01056, EC 5.3.1.6). Catalysed by ribose 5-phosphate isomerase A: 110871961, 110872908, 110890604, 110894631, 110911456, 110912362.
(13) From the product of step 11: D-Xylulose 5-phosphate <=> D-Ribulose 5-phosphate. D-Ribulose 5-phosphate <=> D-Xylulose 5-phosphate (R01529, EC 5.1.3.1). Catalysed by ribulose-phosphate 3-epimerase: 110873843, 110878428, 110885117, 110917722.
(14) D-Ribulose 5-phosphate => D-Ribulose 1,5-bisphosphate. ATP + D-Ribulose 5-phosphate <=> ADP + D-Ribulose 1,5-bisphosphate (R01523, EC 2.7.1.19). Catalysed by phosphoribulokinase: 110898706, 110923143, 110930115.

[Photorespiration (module M00532, complete in this genome)]
(1) D-Ribulose 1,5-bisphosphate => 2-Phosphoglycolate + 3-Phospho-D-glycerate. D-Ribulose 1,5-bisphosphate + Oxygen <=> 3-Phospho-D-glycerate + 2-Phosphoglycolate (R03140, EC 4.1.1.39). Catalysed by ribulose-bisphosphate carboxylase large chain: 118484081, rbcL; ribulose-bisphosphate carboxylase small chain: 110886145, 110889424, 110889449, 110889450, 110889451, 110889801, 110917772, 110917781, 110917782, 110922518.
(2) 2-Phosphoglycolate => Glycolate. 2-Phosphoglycolate + H2O <=> Glycolate + Orthophosphate (R01334, EC 3.1.3.18). Catalysed by phosphoglycolate phosphatase: 110940699, 110944069.
(3) Glycolate + Oxygen <=> Glyoxylate + Hydrogen peroxide (R00475, EC 1.1.3.15). Catalysed by (S)-2-hydroxy-acid oxidase: 110878548, 110886432, 110886433, 110894168, 110895281, 110897523, 110918427.
(4) Hydrogen peroxide => Oxygen. 2 Hydrogen peroxide <=> Oxygen + 2 H2O (R00009, EC 1.11.1.6). Catalysed by catalase: 110872272, 110872274, 110894649, 110894757, 110894758, 110907947.
(5) From the product of step 3: Glyoxylate + L-Glutamate => 2-Oxoglutarate + Glycine. Glycine + 2-Oxoglutarate <=> Glyoxylate + L-Glutamate (R00372, EC 2.6.1.4, 2.6.1.44). Catalysed by alanine-glyoxylate transaminase / (R)-3-amino-2-methylpropionate-pyruvate transaminase: 110884572, 110903697, 110910958, 110918713; alanine-glyoxylate transaminase / serine-glyoxylate transaminase / serine-pyruvate transaminase: 110895839; glutamate--glyoxylate aminotransferase: 110871636.
Alternative to step 5: Glyoxylate => Glycine. L-Alanine + Glyoxylate <=> Pyruvate + Glycine (R00369, EC 2.6.1.44). Catalysed by alanine-glyoxylate transaminase / (R)-3-amino-2-methylpropionate-pyruvate transaminase: 110884572, 110903697, 110910958, 110918713; alanine-glyoxylate transaminase / serine-glyoxylate transaminase / serine-pyruvate transaminase: 110895839; glutamate--glyoxylate aminotransferase: 110871636.
(6) Glycine => L-Serine. 5,10-Methylenetetrahydrofolate + Glycine + H2O <=> Tetrahydrofolate + L-Serine (R00945, EC 2.1.2.1). Catalysed by glycine hydroxymethyltransferase: 110865676, 110885367, 110889370, 110908608, 110911268, 110912122, 110917449, 110920625, 110942447.
(7) L-Serine + Glyoxylate <=> Hydroxypyruvate + Glycine (R00588, EC 2.6.1.45). Catalysed by alanine-glyoxylate transaminase / serine-glyoxylate transaminase / serine-pyruvate transaminase: 110895839.
(8) Hydroxypyruvate => D-Glycerate. D-Glycerate + NAD+ <=> Hydroxypyruvate + NADH + H+ (R01388, EC 1.1.1.29, 1.1.1.81). Catalysed by glycerate dehydrogenase: 110921272; glyoxylate/hydroxypyruvate reductase: 110864719, 110894224, 110920899, 110937701. Alternatively: D-Glycerate + NADP+ <=> Hydroxypyruvate + NADPH + H+ (R01392, EC 1.1.1.79, 1.1.1.81). Catalysed by glyoxylate/hydroxypyruvate reductase: 110864719, 110894224, 110920899, 110937701; glyoxylate/succinic semialdehyde reductase: 110870314, 110886474.
(9) D-Glycerate => 3-Phospho-D-glycerate. ATP + D-Glycerate <=> ADP + 3-Phospho-D-glycerate (R01514, EC 2.7.1.31). Catalysed by D-glycerate 3-kinase: 110909568, 110935609.
(10) From the product of step 7: Glycine => Ammonia. Glycine + Tetrahydrofolate + NAD+ <=> 5,10-Methylenetetrahydrofolate + Ammonia + CO2 + NADH + H+ (R01221, EC 1.4.1.27). Catalysed by glycine cleavage system P protein (glycine dehydrogenase): 110865084, 110899175; dihydrolipoyl dehydrogenase: 110878054, 110885468, 110891536, 110897535, 110917185, 110941156; glycine cleavage system T protein (aminomethyltransferase): 110910763; glycine cleavage system H protein: 110864527, 110903792, 110909943, 118489071.

[Pentose phosphate pathway (Pentose phosphate cycle) (module M00004, complete in this genome)]
(1) beta-D-Glucose 6-phosphate => D-Glucono-1,5-lactone 6-phosphate. beta-D-Glucose 6-phosphate + NADP+ <=> D-Glucono-1,5-lactone 6-phosphate + NADPH + H+ (R02736, EC 1.1.1.363, 1.1.1.49). Catalysed by glucose-6-phosphate 1-dehydrogenase: 110889612, 110911244, 110912238, 110924990, 110926343, 110926476, 110938106. Alternatively: beta-D-Glucose 6-phosphate + NAD+ <=> D-Glucono-1,5-lactone 6-phosphate + NADH + H+ (R10907, EC 1.1.1.363). Catalysed by glucose-6-phosphate 1-dehydrogenase: 110889612, 110911244, 110912238, 110924990, 110926343, 110926476, 110938106.
(2) D-Glucono-1,5-lactone 6-phosphate => 6-Phospho-D-gluconate. D-Glucono-1,5-lactone 6-phosphate + H2O <=> 6-Phospho-D-gluconate (R02035, EC 3.1.1.31). Catalysed by 6-phosphogluconolactonase: 110871917, 110872971, 110894388, 110922925, 110928663, 110928665, 110928680, 110928681.
(3) 6-Phospho-D-gluconate => D-Ribulose 5-phosphate. 6-Phospho-D-gluconate + NADP+ <=> D-Ribulose 5-phosphate + CO2 + NADPH + H+ (R01528, EC 1.1.1.44). Catalysed by 6-phosphogluconate dehydrogenase: 110868740, 110903846, 110920292. Alternatively: 6-Phospho-D-gluconate + NAD+ <=> D-Ribulose 5-phosphate + CO2 + NADH + H+ (R10221, EC 1.1.1.343). Catalysed by 6-phosphogluconate dehydrogenase: 110868740, 110903846, 110920292.
(4) D-Ribulose 5-phosphate <=> D-Xylulose 5-phosphate. Reaction R01529 (110873843, 110878428, 110885117, 110917722), as in step 13 of module M00165.
(5) From the product of step 3: D-Ribulose 5-phosphate <=> D-Ribose 5-phosphate. Reaction R01056 (110871961, 110872908, 110890604, 110894631, 110911456, 110912362), as in step 12 of module M00165.
(6) D-Ribose 5-phosphate + D-Xylulose 5-phosphate <=> Sedoheptulose 7-phosphate + D-Glyceraldehyde 3-phosphate. Reaction R01641 (110872818, 110915638), as in step 11 of module M00165.
(7) Sedoheptulose 7-phosphate + D-Glyceraldehyde 3-phosphate <=> D-Erythrose 4-phosphate + D-Fructose 6-phosphate. Reaction R08575 (110865191, 110922417, 110930580), as in step 9 of module M00165.
(8) D-Erythrose 4-phosphate + D-Xylulose 5-phosphate <=> D-Fructose 6-phosphate + D-Glyceraldehyde 3-phosphate. Reaction R01067 (110872818, 110915638), as in step 7 of module M00165.
(9) D-Fructose 6-phosphate <=> alpha-D-Glucose 6-phosphate. alpha-D-Glucose 6-phosphate <=> D-Fructose 6-phosphate (R13199, EC 5.3.1.9). Catalysed by glucose-6-phosphate isomerase: 110878007, 110879516.
(10) alpha-D-Glucose 6-phosphate <=> beta-D-Glucose 6-phosphate (R02739, EC 5.3.1.9). Catalysed by glucose-6-phosphate isomerase: 110878007, 110879516.

[Glycolysis (Embden-Meyerhof pathway), glucose => pyruvate (module M00001, complete in this genome)]
(1) alpha-D-Glucose => alpha-D-Glucose 6-phosphate. ATP + alpha-D-Glucose <=> ADP + alpha-D-Glucose 6-phosphate (R01786, EC 2.7.1.1). Catalysed by hexokinase: 110865964, 110886544, 110886932, 110893760, 110895490, 110898440, 110908738, 110924102, 110925045, 110935573.
(2) alpha-D-Glucose 6-phosphate <=> D-Fructose 6-phosphate. Reaction R13199 (110878007, 110879516), as in step 9 of module M00004.
(3) D-Fructose 6-phosphate => D-Fructose 1,6-bisphosphate. ATP + D-Fructose 6-phosphate <=> ADP + D-Fructose 1,6-bisphosphate (R00756, EC 2.7.1.11). Catalysed by 6-phosphofructokinase 1: 110864265, 110864940, 110867907, 110872796, 110915118, 110929796, 110936775, 118488063.
(4) D-Fructose 1,6-bisphosphate <=> Glycerone phosphate + D-Glyceraldehyde 3-phosphate. Reaction R01068 (110882734, 110898521, 110899468, 110908353, 110909022, 110912313, 110915139, 110915413, 110923455, 110925553, 118484311), as in step 5 of module M00165.
(5) Glycerone phosphate <=> D-Glyceraldehyde 3-phosphate. Reaction R01015 (110865976, 110870878, 110897469, 110908072, 110923331), as in step 4 of module M00165.
(6) D-Glyceraldehyde 3-phosphate <=> 3-Phospho-D-glyceroyl phosphate. Reaction R01061 (110871569, 110879883, 110880540, 110885235, 110890166, 110890167, 110895113, 110911242, 110912236, 110914950, 110921707), as in step 3 of module M00165. Alternatively: Reaction R01063 (110912668, 110920787, 110940865), as in step 3 of module M00165.
(7) 3-Phospho-D-glyceroyl phosphate <=> 3-Phospho-D-glycerate. Reaction R01512 (110890162, 110899036, 110925405, 110942177), as in step 2 of module M00165.
(8) 3-Phospho-D-glycerate <=> 2-Phospho-D-glycerate. 2-Phospho-D-glycerate <=> 3-Phospho-D-glycerate (R01518, EC 5.4.2.11, 5.4.2.12). Catalysed by 2,3-bisphosphoglycerate-dependent phosphoglycerate mutase: 110873145, 110936919, 110942312; 2,3-bisphosphoglycerate-independent phosphoglycerate mutase: 110884435, 110889698, 110909989, 110941794; 2,3-bisphosphoglycerate-dependent phosphoglycerate mutase: 110912470, 110912471.
(9) 2-Phospho-D-glycerate <=> Phosphoenolpyruvate. 2-Phospho-D-glycerate <=> Phosphoenolpyruvate + H2O (R00658, EC 4.2.1.11). Catalysed by enolase 1/2/3: 110865716, 110882272, 110882778, 110891344, 110914942, 110940091, 110941945.
(10) Phosphoenolpyruvate => Pyruvate. ATP + Pyruvate <=> ADP + Phosphoenolpyruvate (R00200, EC 2.7.1.40). Catalysed by pyruvate kinase: 110867626, 110869292, 110872405, 110876741, 110882039, 110885223, 110891332, 110897757, 110905145, 110905169, 110908654, 110910525, 110911552, 110912600, 110912883, 110916418, 110923124, 110930517, 110935992, 110941098.

[C4-dicarboxylic acid cycle, NAD - malic enzyme type (module M00171, complete in this genome)]
(1) Phosphoenolpyruvate => Oxaloacetate. Orthophosphate + Oxaloacetate <=> H2O + Phosphoenolpyruvate + CO2 (R00345, EC 4.1.1.31). Catalysed by phosphoenolpyruvate carboxylase: 110872125, 110885880, 110897458, 110909114, 110912914, 110921549, 110929879.
(2) Oxaloacetate <=> L-Aspartate. L-Aspartate + 2-Oxoglutarate <=> Oxaloacetate + L-Glutamate (R00355, EC 2.6.1.1). Catalysed by aspartate aminotransferase, cytoplasmic: 110873794, 110893793; aspartate aminotransferase, mitochondrial: 110882526, 110921076.
(3) L-Aspartate <=> Oxaloacetate. Reaction R00355 (110873794, 110893793, 110882526, 110921076), as in step 2 of module M00171.
(4) Oxaloacetate <=> (S)-Malate. (S)-Malate + NAD+ <=> Oxaloacetate + NADH + H+ (R00342, EC 1.1.1.37). Catalysed by malate dehydrogenase: 110900006, 110916505, 110930874, 110940320; malate dehydrogenase: 110879703, 110885871, 110895209, 110895498, 110909316, 110918197.
(5) (S)-Malate <=> Pyruvate. (S)-Malate + NAD+ <=> Pyruvate + CO2 + NADH + H+ (R00214, EC 1.1.1.39). Catalysed by malate dehydrogenase (decarboxylating): 110864621, 110873556, 110931063, 110937673.
(6) Pyruvate <=> L-Alanine. L-Alanine + 2-Oxoglutarate <=> Pyruvate + L-Glutamate (R00258, EC 2.6.1.2). Catalysed by alanine transaminase: 110880305, 110886444, 110894161; glutamate--glyoxylate aminotransferase: 110871636.
(7) L-Alanine <=> Pyruvate. Reaction R00258 (110880305, 110886444, 110894161, 110871636), as in step 6 of module M00171.
(8) Pyruvate => Phosphoenolpyruvate. ATP + Pyruvate + Orthophosphate <=> AMP + Phosphoenolpyruvate + Diphosphate (R00206, EC 2.7.9.1). Catalysed by pyruvate, orthophosphate dikinase: 110930000.

[Citrate cycle, second carbon oxidation, 2-oxoglutarate => oxaloacetate (module M00011, complete in this genome)]
(1) 2-Oxoglutarate + Enzyme N6-(lipoyl)lysine => [Dihydrolipoyllysine-residue succinyltransferase] S-succinyldihydrolipoyllysine. 2-Oxoglutarate + Thiamin diphosphate <=> 3-Carboxy-1-hydroxypropyl-ThPP + CO2 (R00621, EC 1.2.4.2). Catalysed by 2-oxoglutarate dehydrogenase E1 component: 110865622, 110877314, 110886710. Then: 3-Carboxy-1-hydroxypropyl-ThPP + Enzyme N6-(lipoyl)lysine <=> [Dihydrolipoyllysine-residue succinyltransferase] S-succinyldihydrolipoyllysine + Thiamin diphosphate (R03316, EC 1.2.4.2). Catalysed by 2-oxoglutarate dehydrogenase E1 component: 110865622, 110877314, 110886710. Alternatively: 2-Oxoglutarate + Enzyme N6-(lipoyl)lysine <=> [Dihydrolipoyllysine-residue succinyltransferase] S-succinyldihydrolipoyllysine + CO2 (R01700, EC 1.2.4.2). Catalysed by 2-oxoglutarate dehydrogenase E1 component: 110865622, 110877314, 110886710.
(2) [Dihydrolipoyllysine-residue succinyltransferase] S-succinyldihydrolipoyllysine => Succinyl-CoA + Enzyme N6-(dihydrolipoyl)lysine. Succinyl-CoA + Enzyme N6-(dihydrolipoyl)lysine <=> CoA + [Dihydrolipoyllysine-residue succinyltransferase] S-succinyldihydrolipoyllysine (R02570, EC 2.3.1.61). Catalysed by 2-oxoglutarate dehydrogenase E2 component (dihydrolipoamide succinyltransferase): 110899022, 110917848, 110929679.
(3) Enzyme N6-(dihydrolipoyl)lysine => Enzyme N6-(lipoyl)lysine. Enzyme N6-(dihydrolipoyl)lysine + NAD+ <=> Enzyme N6-(lipoyl)lysine + NADH + H+ (R07618, EC 1.8.1.4). Catalysed by dihydrolipoyl dehydrogenase: 110878054, 110885468, 110891536, 110897535, 110917185, 110941156.
(4) Succinyl-CoA <=> Succinate. GTP + Succinate + CoA <=> GDP + Orthophosphate + Succinyl-CoA (R00432, EC 6.2.1.4). Catalysed by succinyl-CoA synthetase alpha subunit: 110864849, 110926245; succinyl-CoA synthetase beta subunit: 110883985, 110936786. Alternatively: ITP + Succinate + CoA <=> IDP + Orthophosphate + Succinyl-CoA (R00727, EC 6.2.1.4). Catalysed by succinyl-CoA synthetase alpha subunit: 110864849, 110926245; succinyl-CoA synthetase beta subunit: 110883985, 110936786.
(5) Succinate <=> Fumarate. Quinone + Succinate <=> Hydroquinone + Fumarate (R02164, EC 1.3.5.1). Catalysed by succinate dehydrogenase (ubiquinone) flavoprotein subunit: 110878879, 110915266; succinate dehydrogenase (ubiquinone) iron-sulfur subunit: 110878391, 110912246, 110918767; succinate dehydrogenase (ubiquinone) cytochrome b560 subunit: 110884287.
(6) Fumarate <=> (S)-Malate. (S)-Malate <=> Fumarate + H2O (R01082, EC 4.2.1.2). Catalysed by fumarate hydratase, class II: 110864574, 110937064, 110944702.
(7) (S)-Malate <=> Oxaloacetate. Reaction R00342 (110900006, 110916505, 110930874, 110940320, 110879703, 110885871, 110895209, 110895498, 110909316, 110918197), as in step 4 of module M00171.

[Citrate cycle, first carbon oxidation, oxaloacetate => 2-oxoglutarate (module M00010, complete in this genome)]
(1) Oxaloacetate + Acetyl-CoA <=> Citrate. Citrate + CoA <=> Acetyl-CoA + H2O + Oxaloacetate (R00351, EC 2.3.3.1). Catalysed by citrate synthase: 110873975, 110894739, 110920450.
(2) Citrate => Isocitrate. Citrate <=> cis-Aconitate + H2O (R01325, EC 4.2.1.3). Catalysed by aconitate hydratase: 110929171, 110929686, 110938184, 110938185. Then: Isocitrate <=> cis-Aconitate + H2O (R01900, EC 4.2.1.3). Catalysed by aconitate hydratase: 110929171, 110929686, 110938184, 110938185. Alternatively: Citrate <=> Isocitrate (R01324, EC 4.2.1.3). Catalysed by aconitate hydratase: 110929171, 110929686, 110938184, 110938185.
(3) Isocitrate => 2-Oxoglutarate. Isocitrate + NADP+ <=> Oxalosuccinate + NADPH + H+ (R01899, EC 1.1.1.42). Catalysed by isocitrate dehydrogenase: 110867916, 110878314, 110915602. Then: Oxalosuccinate <=> 2-Oxoglutarate + CO2 (R00268, EC 1.1.1.42). Catalysed by isocitrate dehydrogenase: 110867916, 110878314, 110915602. Alternatively: Isocitrate + NADP+ <=> 2-Oxoglutarate + CO2 + NADPH + H+ (R00267, EC 1.1.1.42). Catalysed by isocitrate dehydrogenase: 110867916, 110878314, 110915602. Alternatively: Isocitrate + NAD+ <=> 2-Oxoglutarate + CO2 + NADH + H+ (R00709, EC 1.1.1.41). Catalysed by isocitrate dehydrogenase (NAD+): 110868063, 110881909, 110888353, 110891265, 110904842, 110909078.

[Glyoxylate cycle (module M00012, complete in this genome)]
(1) Acetyl-CoA + Oxaloacetate <=> Citrate. Reaction R00351 (110873975, 110894739, 110920450), as in step 1 of module M00010.
(2) Citrate => cis-Aconitate. Reaction R01325 (110929171, 110929686, 110938184, 110938185), as in step 2 of module M00010.
(3) cis-Aconitate => Isocitrate. Reaction R01900 (110929171, 110929686, 110938184, 110938185), as in step 2 of module M00010.
(4) Isocitrate => Glyoxylate. Isocitrate <=> Succinate + Glyoxylate (R00479, EC 4.1.3.1). Catalysed by isocitrate/methylisocitrate lyase: 110936731.
(5) Acetyl-CoA + Glyoxylate <=> (S)-Malate. (S)-Malate + CoA <=> Acetyl-CoA + H2O + Glyoxylate (R00472, EC 2.3.3.9). Catalysed by malate synthase: 110941627.
(6) (S)-Malate <=> Oxaloacetate. Reaction R00342 (110900006, 110916505, 110930874, 110940320, 110879703, 110885871, 110895209, 110895498, 110909316, 110918197), as in step 4 of module M00171.

[C4-dicarboxylic acid cycle, NADP - malic enzyme type (module M00172, complete in this genome)]
(1) Phosphoenolpyruvate => Oxaloacetate. Reaction R00345 (110872125, 110885880, 110897458, 110909114, 110912914, 110921549, 110929879), as in step 1 of module M00171.
(2) Oxaloacetate <=> (S)-Malate. (S)-Malate + NADP+ <=> Oxaloacetate + NADPH + H+ (R00343, EC 1.1.1.82). Catalysed by malate dehydrogenase (NADP+): 110872415, 110894838.
(3) (S)-Malate <=> Pyruvate + CO2. (S)-Malate + NADP+ <=> Pyruvate + CO2 + NADPH + H+ (R00216, EC 1.1.1.40). Catalysed by malate dehydrogenase (oxaloacetate-decarboxylating)(NADP+): 110873671, 110880155, 110893994, 110898486, 110909141, 110917148, 110935576.
(4) Pyruvate => Phosphoenolpyruvate. Reaction R00206 (110930000), as in step 8 of module M00171.

[Glycine cleavage system (module M00621, complete in this genome)]
(1) Glycine + Lipoylprotein <=> [Protein]-S8-aminomethyldihydrolipoyllysine + CO2 (R03425, EC 1.4.4.2). Catalysed by glycine cleavage system P protein (glycine dehydrogenase): 110865084, 110899175.
(2) [Protein]-S8-aminomethyldihydrolipoyllysine + Tetrahydrofolate <=> Dihydrolipoylprotein + 5,10-Methylenetetrahydrofolate + Ammonia (R04125, EC 2.1.2.10). Catalysed by glycine cleavage system T protein (aminomethyltransferase): 110910763.
(3) Dihydrolipoylprotein => Lipoylprotein. Dihydrolipoylprotein + NAD+ <=> Lipoylprotein + NADH + H+ (R03815, EC 1.8.1.4). Catalysed by dihydrolipoyl dehydrogenase: 110878054, 110885468, 110891536, 110897535, 110917185, 110941156.
(4) From the substrate of step 2: Glycine + Tetrahydrofolate => Ammonia + 5,10-Methylenetetrahydrofolate. Reaction R01221 (110865084, 110899175, 110878054, 110885468, 110891536, 110897535, 110917185, 110941156, 110910763, 110864527, 110903792, 110909943, 118489071), as in step 10 of module M00532.

[Serine biosynthesis, glycerate-3P => serine (module M00020, complete in this genome)]
(1) 3-Phospho-D-glycerate => 3-Phosphonooxypyruvate. 3-Phospho-D-glycerate + NAD+ <=> 3-Phosphonooxypyruvate + NADH + H+ (R01513, EC 1.1.1.95). Catalysed by D-3-phosphoglycerate dehydrogenase / 2-oxoglutarate reductase: 110885627, 110915392, 110935433.
(2) 3-Phosphonooxypyruvate => O-Phospho-L-serine. O-Phospho-L-serine + 2-Oxoglutarate <=> 3-Phosphonooxypyruvate + L-Glutamate (R04173, EC 2.6.1.52). Catalysed by phosphoserine aminotransferase: 110872406, 110876136, 110897548.
(3) O-Phospho-L-serine => L-Serine. O-Phospho-L-serine + H2O <=> L-Serine + Orthophosphate (R00582, EC 3.1.3.3). Catalysed by phosphoserine phosphatase: 110879646.

[Cysteine biosynthesis, serine => cysteine (module M00021, complete in this genome)]
(1) L-Serine => O-Acetyl-L-serine. L-Serine + Acetyl-CoA <=> O-Acetyl-L-serine + CoA (R00586, EC 2.3.1.30). Catalysed by serine O-acetyltransferase: 110880212, 110889392, 110890001, 110893733, 110909079, 110929779.
(2) O-Acetyl-L-serine + Hydrogen sulfide => L-Cysteine. O-Acetyl-L-serine + Hydrogen sulfide <=> L-Cysteine + Acetate (R00897, EC 2.5.1.47). Catalysed by cysteine synthase: 110879587, 110885058, 110885059, 110918288, 110927332, 110942118; L-3-cyanoalanine synthase/ cysteine synthase: 110864795, 110937631.

[Malonate semialdehyde pathway, propanoyl-CoA => acetyl-CoA (module M00013, partly present)]
(1) Propanoyl-CoA => Propenoyl-CoA. Propanoyl-CoA + Oxygen <=> Propenoyl-CoA + Hydrogen peroxide (R12356, EC 1.3.3.6). Catalysed by acyl-CoA oxidase: 110873148, 110889881, 110916007, 110920168, 110921414, 110923146, 110941185.
(2) Propenoyl-CoA => 3-Hydroxypropionyl-CoA. Reaction R03045. No gene is listed for this step.
(3) 3-Hydroxypropionyl-CoA => 3-Hydroxypropanoate. 3-Hydroxypropanoate + CoA <=> 3-Hydroxypropionyl-CoA + H2O (R03158, EC 3.1.2.4). Catalysed by 3-hydroxyisobutyryl-CoA hydrolase: 110864636, 110864640, 110864641, 110864647, 110871712, 110883069, 110883072, 110883085, 110886143, 110886152, 110886864, 110886867, 110888289, 110892672, 110894005, 110899139, 110900075, 110929138, 110931049, 110937823, 110940314.
(4) 3-Hydroxypropanoate => 3-Oxopropanoate. 3-Hydroxypropanoate + NAD+ <=> 3-Oxopropanoate + NADH + H+ (R01608, EC 1.1.1.59). Catalysed by 3-hydroxyisobutyrate/3-hydroxypropionate dehydrogenase: 110878751.
(5) 3-Oxopropanoate => Acetyl-CoA. 3-Oxopropanoate + CoA + NAD+ <=> Acetyl-CoA + CO2 + NADH + H+ (R00705, EC 1.2.1.18, 1.2.1.27). Catalysed by malonate-semialdehyde dehydrogenase (acetylating) / methylmalonate-semialdehyde dehydrogenase: 110885328, 110887025. Alternatively: 3-Oxopropanoate + CoA + NADP+ <=> Acetyl-CoA + CO2 + NADPH + H+ (R00706, EC 1.2.1.18). Catalysed by malonate-semialdehyde dehydrogenase (acetylating) / methylmalonate-semialdehyde dehydrogenase: 110885328, 110887025.

[Further reactions]
Acetyl-CoA => Malonyl-CoA. ATP + Acetyl-CoA + HCO3- <=> ADP + Orthophosphate + Malonyl-CoA (R00742, EC 6.4.1.2). Catalysed by acetyl-CoA carboxylase, biotin carboxylase subunit: 110882513, 110920936; acetyl-CoA carboxylase carboxyl transferase subunit alpha: 110884458, 110884807, 110909894; acetyl-CoA carboxylase carboxyl transferase subunit beta: 118484082, accD (4055710); acetyl-CoA carboxylase biotin carboxyl carrier protein: 110879644, 110915869, 110917264, 110941901.
Succinate semialdehyde <=> 4-Hydroxybutanoic acid. 4-Hydroxybutanoic acid + NADP+ <=> Succinate semialdehyde + H+ + NADPH (R09281, EC 1.1.1.-). Catalysed by glyoxylate/succinic semialdehyde reductase: 110870314, 110886474.
Acetoacetyl-CoA <=> Acetyl-CoA. 2 Acetyl-CoA <=> CoA + Acetoacetyl-CoA (R00238, EC 2.3.1.9). Catalysed by acetyl-CoA C-acetyltransferase: 110889708, 110910737.
Acetate => Acetyl-CoA. ATP + Acetate + CoA <=> AMP + Diphosphate + Acetyl-CoA (R00235, EC 6.2.1.1). Catalysed by acetyl-CoA synthetase: 110868562, 110868564, 110926046; acetate/butyrate---CoA ligase: 110883560, 110891490.
Formate + Tetrahydrofolate => 10-Formyltetrahydrofolate. Tetrahydrofolate + Formate + ATP <=> ADP + Orthophosphate + 10-Formyltetrahydrofolate (R00943, EC 6.3.4.3). Catalysed by formate--tetrahydrofolate ligase: 110868471, 110890891.
5,10-Methylenetetrahydrofolate => 5-Methyltetrahydrofolate. 5-Methyltetrahydrofolate + NAD+ <=> 5,10-Methylenetetrahydrofolate + NADH + H+ (R07168, EC 1.5.1.54). Catalysed by methylenetetrahydrofolate reductase (NADH): 110864809, 110937588.
Oxaloacetate => Phosphoenolpyruvate. ATP + Oxaloacetate <=> ADP + Phosphoenolpyruvate + CO2 (R00341, EC 4.1.1.49). Catalysed by phosphoenolpyruvate carboxykinase (ATP): 110903765, 110942445.
D-Ribose 5-phosphate <=> 5-Phospho-alpha-D-ribose 1-diphosphate. ATP + D-Ribose 5-phosphate <=> AMP + 5-Phospho-alpha-D-ribose 1-diphosphate (R01049, EC 2.7.6.1). Catalysed by ribose-phosphate pyrophosphokinase: 110864530, 110921472, 110922369, 110930816.
2-Oxoglutarate <=> L-Glutamate. L-Glutamate + NADP+ + H2O <=> 2-Oxoglutarate + Ammonia + NADPH + H+ (R00248, EC 1.4.1.3). Catalysed by glutamate dehydrogenase (NAD(P)+): 110879308, 110940830.
Pyruvate => Acetyl-CoA. Pyruvate + CoA + NAD+ <=> Acetyl-CoA + CO2 + NADH + H+ (R00209, EC 1.2.1.104). Catalysed by pyruvate dehydrogenase E1 component subunit alpha: 110900378, 110911342, 110937508; pyruvate dehydrogenase E1 component subunit beta: 110871809, 110894330, 110918400, 110920987, 110937035; dihydrolipoyl dehydrogenase: 110878054, 110885468, 110891536, 110897535, 110917185, 110941156; pyruvate dehydrogenase E2 component (dihydrolipoyllysine-residue acetyltransferase): 110886468, 110927293, 110936465, 110941101.
Butanoyl-CoA => Crotonoyl-CoA. Butanoyl-CoA + FAD <=> FADH2 + Crotonoyl-CoA (R01175, EC 1.3.3.6). Catalysed by acyl-CoA oxidase: 110873148, 110889881, 110916007, 110920168, 110921414, 110923146, 110941185.
(S)-3-Hydroxybutanoyl-CoA <=> Acetoacetyl-CoA. (S)-3-Hydroxybutanoyl-CoA + NADP+ <=> Acetoacetyl-CoA + NADPH + H+ (R01976, EC 1.1.1.157). Catalysed by 3-hydroxybutyryl-CoA dehydrogenase: 110885715.
D-Glyceraldehyde 3-phosphate => 3-Phospho-D-glycerate. D-Glyceraldehyde 3-phosphate + NADP+ + H2O <=> 3-Phospho-D-glycerate + NADPH + H+ (R01058, EC 1.2.1.9). Catalysed by glyceraldehyde-3-phosphate dehydrogenase (NADP+): 110928814, 110930352.
2-Oxoglutarate => Succinyl-CoA. 2-Oxoglutarate + CoA + NAD+ <=> Succinyl-CoA + CO2 + NADH + H+ (R08549, EC 1.2.1.105). Catalysed by 2-oxoglutarate dehydrogenase E1 component: 110865622, 110877314, 110886710; dihydrolipoyl dehydrogenase: 110878054, 110885468, 110891536, 110897535, 110917185, 110941156; 2-oxoglutarate dehydrogenase E2 component (dihydrolipoamide succinyltransferase): 110899022, 110917848, 110929679.
alpha-D-Glucose 6-phosphate <=> beta-D-Fructose 6-phosphate (R02740, EC 5.3.1.9). Catalysed by glucose-6-phosphate isomerase: 110878007, 110879516.
L-Serine => Ammonia + Pyruvate. L-Serine <=> Pyruvate + Ammonia (R00220, EC 4.3.1.19). Catalysed by threonine dehydratase: 110882067, 110891316, 110898348, 110924681.
Formate => CO2. Formate + NAD+ <=> H+ + CO2 + NADH (R00519, EC 1.17.1.9). Catalysed by formate dehydrogenase: 110936169.
D-Gluconic acid => 6-Phospho-D-gluconate. ATP + D-Gluconic acid <=> ADP + 6-Phospho-D-gluconate (R01737, EC 2.7.1.12). Catalysed by gluconokinase: 110891026, 118479781.
Formaldehyde => Formate. S-Formylglutathione + H2O <=> Formate + Glutathione (R00527, EC 3.1.2.12). Catalysed by S-formylglutathione hydrolase: 110937961.
Formaldehyde => Formate. S-(Hydroxymethyl)glutathione + NAD+ <=> S-Formylglutathione + NADH + H+ (R06983, EC 1.1.1.284). Catalysed by S-(hydroxymethyl)glutathione dehydrogenase / alcohol dehydrogenase: 110864986, 110872229, 110872231, 110872232, 110872239, 110872244, 110875800, 110875806, 110878932, 110908307, 110936487, 118479467.
Formamide => Formate + Ammonia. Formamide + H2O <=> Formate + Ammonia (R00524, EC 3.5.1.49). Catalysed by formamidase: 110903986.

[Modules complete in this genome]
Serine biosynthesis, glycerate-3P => serine (M00020)
Cysteine biosynthesis, serine => cysteine (M00021)
Citrate cycle, first carbon oxidation, oxaloacetate => 2-oxoglutarate (M00010)
Citrate cycle, second carbon oxidation, 2-oxoglutarate => oxaloacetate (M00011)
Glyoxylate cycle (M00012)
Glycolysis, core module involving three-carbon compounds (M00002)
Pentose phosphate pathway (Pentose phosphate cycle) (M00004)
PRPP biosynthesis, ribose-5P => PRPP (M00005)
Pentose phosphate pathway, oxidative phase, glucose-6P => ribulose-5P (M00006)
Glycolysis (Embden-Meyerhof pathway), glucose => pyruvate (M00001)
Pentose phosphate pathway, non-oxidative phase, fructose-6P => ribose-5P (M00007)
C4-dicarboxylic acid cycle, phosphoenolpyruvate carboxykinase type (M00170)
C4-dicarboxylic acid cycle, NAD - malic enzyme type (M00171)
C4-dicarboxylic acid cycle, NADP - malic enzyme type (M00172)
Glycine cleavage system (M00621)
Photorespiration (M00532)
CAM (Crassulacean acid metabolism), dark (M00168)
Pyruvate oxidation, pyruvate => acetyl-CoA (M00307)
Reductive pentose phosphate cycle (Calvin cycle) (M00165)
CAM (Crassulacean acid metabolism), light (M00169)
